One subsystem of C_acetobutylicum (DriesClose/Validation-PaRMMoSaHN), a genome-scale metabolic model of an organism or community that the file does not name: 17 reactions and 3 genes.

1. ATP:2'-deoxy-5-hydroxymethylcytidine-5'-diphosphate phosphotransferase, EC 2.7.4.6
   ATP + 2'-Deoxy-5-hydroxymethylcytidine-5'-diphosphate <=> ADP + 2'-Deoxy-5-hydroxymethylcytidine-5'-triphosphate  (cytosol)
   Genes: BCPNCO_15880

2. ATP:UDP phosphotransferase, EC 2.7.4.6
   ATP + UDP <=> ADP + UTP  (cytosol)
   Genes: BCPNCO_15880

3. ATP:GDP phosphotransferase, EC 2.7.4.6
   ATP + GDP <=> ADP + GTP  (cytosol)
   Genes: BCPNCO_15880

4. ATP:nucleoside-diphosphate phosphotransferase, EC 2.7.4.6
   ATP + NDP <=> ADP + NTP  (cytosol)
   Genes: BCPNCO_15880

5. ATP:CDP phosphotransferase, EC 2.7.4.6
   ATP + CDP <=> ADP + CTP  (cytosol)
   Genes: BCPNCO_15880

6. ATP:IDP phosphotransferase, EC 2.7.4.6
   ATP + IDP <=> ADP + ITP  (cytosol)
   Genes: BCPNCO_15880

7. ATP:dTDP phosphotransferase, EC 2.7.4.6
   ATP + dTDP <=> ADP + TTP  (cytosol)
   Genes: BCPNCO_15880

8. ATP:dIDP phosphotransferase, EC 2.7.4.6
   ATP + dIDP <=> ADP + dITP  (cytosol)
   Genes: BCPNCO_15880

9. ATP:dADP phosphotransferase, EC 2.7.4.6
   ATP + dADP <=> ADP + dATP  (cytosol)
   Genes: BCPNCO_15880

10. ATP:dGDP phosphotransferase, EC 2.7.4.6
   ATP + dGDP <=> ADP + dGTP  (cytosol)
   Genes: BCPNCO_15880

11. ATP:dCDP phosphotransferase, EC 2.7.4.6
   ATP + dCDP <=> ADP + dCTP  (cytosol)
   Genes: BCPNCO_15880

12. ATP:dUDP phosphotransferase, EC 2.7.4.6
   ATP + dUDP <=> ADP + dUTP  (cytosol)
   Genes: BCPNCO_15880

13. 2'-Deoxyadenosine 5'-diphosphate:oxidized-thioredoxin 2'-oxidoreductase, EC 1.17.4.1
   ADP + trdrd => H2O + dADP + trdox  (cytosol)
   Genes: BCPNCO_16745 and BCPNCO_16750

14. 2'-Deoxyribonucleoside diphosphate:oxidized-thioredoxin 2'-oxidoreductase, EC 1.17.4.1
   H2O + trdox + 2'-Deoxyribonucleoside diphosphate <=> trdrd + Ribonucleoside diphosphate  (cytosol)
   Genes: BCPNCO_16745 and BCPNCO_16750

15. 2'-Deoxyguanosine 5'-diphosphate:oxidized-thioredoxin 2'-oxidoreductase, EC 1.17.4.1
   GDP + trdrd => H2O + dGDP + trdox  (cytosol)
   Genes: BCPNCO_16745 and BCPNCO_16750

16. 2'-Deoxyuridine 5'-diphosphate:oxidized-thioredoxin 2'-oxidoreductase, EC 1.17.4.1
   UDP + trdrd => H2O + dUDP + trdox  (cytosol)
   Genes: BCPNCO_16745 and BCPNCO_16750

17. 2'-Deoxycytidine diphosphate:oxidized-thioredoxin 2'-oxidoreductase, EC 1.17.4.1
   CDP + trdrd => H2O + dCDP + trdox  (cytosol)
   Genes: BCPNCO_16745 and BCPNCO_16750

Subsystem: adenosine deoxyribonucleotides de novo biosynthesis